modelKMX_HSA (edkerk/pcSecYeastSpecies): Reactions with no subsystem (part 110 of 112)
Organism: an organism or community that the file does not name
17131 reactions and 738 genes.

- 1035 ATP + 2070 H2O + 1035 GTP + 25 Val-tRNA(Val) + 29 Ile-tRNA(Ile) + 55 Leu-tRNA(Leu) + 2 Trp-tRNA(Trp) + 7 Met-tRNA(Met) + 3 Cys-tRNA(Cys) + 9 His-tRNA(His) + 15 Tyr-tRNA(Tyr) + 39 Ala-tRNA(Ala) + 23 Asn-tRNA(Asn) + 20 Gln-tRNA(Gln) + 26 Gly-tRNA(Gly) + 74 Lys-tRNA(Lys) + 17 Phe-tRNA(Phe) + 15 Pro-tRNA(Pro) + 37 Ser-tRNA(Ser) + 17 Thr-tRNA(Thr) + 34 Asp-tRNA(Asp) + 18 s_0428 + 52 s_0748 → 2070 H+ + 1035 ADP + 2070 phosphate + 1035 GDP + 25 tRNA(Val), cytoplasmic + 29 tRNA(Ile), cytoplasmic + 55 tRNA(Leu), cytoplasmic + 2 tRNA(Trp), cytoplasmic + 7 tRNA(Met), cytoplasmic + 3 tRNA(Cys), cytoplasmic + 9 tRNA(His), cytoplasmic + 15 tRNA(Tyr), cytoplasmic + 39 tRNA(Ala), cytoplasmic + 23 tRNA(Asn), cytoplasmic + 20 tRNA(Gln), cytoplasmic + 26 tRNA(Gly), cytoplasmic + 74 tRNA(Lys), cytoplasmic + 17 tRNA(Phe), cytoplasmic + 15 tRNA(Pro), cytoplasmic + 37 tRNA(Ser), cytoplasmic + 17 tRNA(Thr), cytoplasmic + 34 tRNA(Asp), cytoplasmic + 18 s_1583 + 52 s_1591 + KLMA 50311 peptide in the cytoplasm. r_KLMA_50311_peptide_translation, no gene assigned.
- 1475 ATP + 2950 H2O + 1475 GTP + 62 Val-tRNA(Val) + 45 Ile-tRNA(Ile) + 71 Leu-tRNA(Leu) + 16 Trp-tRNA(Trp) + 15 Met-tRNA(Met) + 15 Cys-tRNA(Cys) + 13 His-tRNA(His) + 15 Tyr-tRNA(Tyr) + 30 Ala-tRNA(Ala) + 40 Asn-tRNA(Asn) + 25 Gln-tRNA(Gln) + 44 Gly-tRNA(Gly) + 56 Lys-tRNA(Lys) + 29 Phe-tRNA(Phe) + 19 Pro-tRNA(Pro) + 61 Ser-tRNA(Ser) + 50 Thr-tRNA(Thr) + 53 Asp-tRNA(Asp) + 32 s_0428 + 46 s_0748 → 2950 H+ + 1475 ADP + 2950 phosphate + 1475 GDP + 62 tRNA(Val), cytoplasmic + 45 tRNA(Ile), cytoplasmic + 71 tRNA(Leu), cytoplasmic + 16 tRNA(Trp), cytoplasmic + 15 tRNA(Met), cytoplasmic + 15 tRNA(Cys), cytoplasmic + 13 tRNA(His), cytoplasmic + 15 tRNA(Tyr), cytoplasmic + 30 tRNA(Ala), cytoplasmic + 40 tRNA(Asn), cytoplasmic + 25 tRNA(Gln), cytoplasmic + 44 tRNA(Gly), cytoplasmic + 56 tRNA(Lys), cytoplasmic + 29 tRNA(Phe), cytoplasmic + 19 tRNA(Pro), cytoplasmic + 61 tRNA(Ser), cytoplasmic + 50 tRNA(Thr), cytoplasmic + 53 tRNA(Asp), cytoplasmic + 32 s_1583 + 46 s_1591 + KLMA 50356 peptide in the cytoplasm. r_KLMA_50356_peptide_translation, no gene assigned.
- 1061 ATP + 2122 H2O + 1061 GTP + 28 Val-tRNA(Val) + 25 Ile-tRNA(Ile) + 48 Leu-tRNA(Leu) + 5 Trp-tRNA(Trp) + 8 Met-tRNA(Met) + 2 Cys-tRNA(Cys) + 2 His-tRNA(His) + 13 Tyr-tRNA(Tyr) + 56 Ala-tRNA(Ala) + 26 Asn-tRNA(Asn) + 28 Gln-tRNA(Gln) + 29 Gly-tRNA(Gly) + 50 Lys-tRNA(Lys) + 13 Phe-tRNA(Phe) + 23 Pro-tRNA(Pro) + 40 Ser-tRNA(Ser) + 27 Thr-tRNA(Thr) + 32 Asp-tRNA(Asp) + 32 s_0428 + 43 s_0748 → 2122 H+ + 1061 ADP + 2122 phosphate + 1061 GDP + 28 tRNA(Val), cytoplasmic + 25 tRNA(Ile), cytoplasmic + 48 tRNA(Leu), cytoplasmic + 5 tRNA(Trp), cytoplasmic + 8 tRNA(Met), cytoplasmic + 2 tRNA(Cys), cytoplasmic + 2 tRNA(His), cytoplasmic + 13 tRNA(Tyr), cytoplasmic + 56 tRNA(Ala), cytoplasmic + 26 tRNA(Asn), cytoplasmic + 28 tRNA(Gln), cytoplasmic + 29 tRNA(Gly), cytoplasmic + 50 tRNA(Lys), cytoplasmic + 13 tRNA(Phe), cytoplasmic + 23 tRNA(Pro), cytoplasmic + 40 tRNA(Ser), cytoplasmic + 27 tRNA(Thr), cytoplasmic + 32 tRNA(Asp), cytoplasmic + 32 s_1583 + 43 s_1591 + KLMA 50378 peptide in the cytoplasm. r_KLMA_50378_peptide_translation, no gene assigned.
- 489 ATP + 978 H2O + 489 GTP + 16 Val-tRNA(Val) + 11 Ile-tRNA(Ile) + 14 Leu-tRNA(Leu) + 3 Trp-tRNA(Trp) + 6 Met-tRNA(Met) + 3 His-tRNA(His) + 9 Tyr-tRNA(Tyr) + 11 Ala-tRNA(Ala) + 14 Asn-tRNA(Asn) + 11 Gln-tRNA(Gln) + 12 Gly-tRNA(Gly) + 35 Lys-tRNA(Lys) + 6 Phe-tRNA(Phe) + 4 Pro-tRNA(Pro) + 18 Ser-tRNA(Ser) + 7 Thr-tRNA(Thr) + 19 Asp-tRNA(Asp) + 17 s_0428 + 28 s_0748 → 978 H+ + 489 ADP + 978 phosphate + 489 GDP + 16 tRNA(Val), cytoplasmic + 11 tRNA(Ile), cytoplasmic + 14 tRNA(Leu), cytoplasmic + 3 tRNA(Trp), cytoplasmic + 6 tRNA(Met), cytoplasmic + 3 tRNA(His), cytoplasmic + 9 tRNA(Tyr), cytoplasmic + 11 tRNA(Ala), cytoplasmic + 14 tRNA(Asn), cytoplasmic + 11 tRNA(Gln), cytoplasmic + 12 tRNA(Gly), cytoplasmic + 35 tRNA(Lys), cytoplasmic + 6 tRNA(Phe), cytoplasmic + 4 tRNA(Pro), cytoplasmic + 18 tRNA(Ser), cytoplasmic + 7 tRNA(Thr), cytoplasmic + 19 tRNA(Asp), cytoplasmic + 17 s_1583 + 28 s_1591 + KLMA 50385 peptide in the cytoplasm. r_KLMA_50385_peptide_translation, no gene assigned.
- 819 ATP + 1638 H2O + 819 GTP + 20 Val-tRNA(Val) + 21 Ile-tRNA(Ile) + 48 Leu-tRNA(Leu) + 3 Trp-tRNA(Trp) + 8 Met-tRNA(Met) + 2 Cys-tRNA(Cys) + 8 His-tRNA(His) + 24 Tyr-tRNA(Tyr) + 31 Ala-tRNA(Ala) + 15 Asn-tRNA(Asn) + 14 Gln-tRNA(Gln) + 18 Gly-tRNA(Gly) + 32 Lys-tRNA(Lys) + 15 Phe-tRNA(Phe) + 11 Pro-tRNA(Pro) + 29 Ser-tRNA(Ser) + 27 Thr-tRNA(Thr) + 24 Asp-tRNA(Asp) + 18 s_0428 + 41 s_0748 → 1638 H+ + 819 ADP + 1638 phosphate + 819 GDP + 20 tRNA(Val), cytoplasmic + 21 tRNA(Ile), cytoplasmic + 48 tRNA(Leu), cytoplasmic + 3 tRNA(Trp), cytoplasmic + 8 tRNA(Met), cytoplasmic + 2 tRNA(Cys), cytoplasmic + 8 tRNA(His), cytoplasmic + 24 tRNA(Tyr), cytoplasmic + 31 tRNA(Ala), cytoplasmic + 15 tRNA(Asn), cytoplasmic + 14 tRNA(Gln), cytoplasmic + 18 tRNA(Gly), cytoplasmic + 32 tRNA(Lys), cytoplasmic + 15 tRNA(Phe), cytoplasmic + 11 tRNA(Pro), cytoplasmic + 29 tRNA(Ser), cytoplasmic + 27 tRNA(Thr), cytoplasmic + 24 tRNA(Asp), cytoplasmic + 18 s_1583 + 41 s_1591 + KLMA 50418 peptide in the cytoplasm. r_KLMA_50418_peptide_translation, no gene assigned.
- 2417 ATP + 4834 H2O + 2417 GTP + 74 Val-tRNA(Val) + 65 Ile-tRNA(Ile) + 142 Leu-tRNA(Leu) + 8 Trp-tRNA(Trp) + 18 Met-tRNA(Met) + 16 Cys-tRNA(Cys) + 24 His-tRNA(His) + 47 Tyr-tRNA(Tyr) + 59 Ala-tRNA(Ala) + 62 Asn-tRNA(Asn) + 48 Gln-tRNA(Gln) + 52 Gly-tRNA(Gly) + 110 Lys-tRNA(Lys) + 73 Phe-tRNA(Phe) + 52 Pro-tRNA(Pro) + 116 Ser-tRNA(Ser) + 63 Thr-tRNA(Thr) + 53 Asp-tRNA(Asp) + 34 s_0428 + 92 s_0748 → 4834 H+ + 2417 ADP + 4834 phosphate + 2417 GDP + 74 tRNA(Val), cytoplasmic + 65 tRNA(Ile), cytoplasmic + 142 tRNA(Leu), cytoplasmic + 8 tRNA(Trp), cytoplasmic + 18 tRNA(Met), cytoplasmic + 16 tRNA(Cys), cytoplasmic + 24 tRNA(His), cytoplasmic + 47 tRNA(Tyr), cytoplasmic + 59 tRNA(Ala), cytoplasmic + 62 tRNA(Asn), cytoplasmic + 48 tRNA(Gln), cytoplasmic + 52 tRNA(Gly), cytoplasmic + 110 tRNA(Lys), cytoplasmic + 73 tRNA(Phe), cytoplasmic + 52 tRNA(Pro), cytoplasmic + 116 tRNA(Ser), cytoplasmic + 63 tRNA(Thr), cytoplasmic + 53 tRNA(Asp), cytoplasmic + 34 s_1583 + 92 s_1591 + KLMA 50424 peptide in the cytoplasm. r_KLMA_50424_peptide_translation, no gene assigned.
- 1797 ATP + 3594 H2O + 1797 GTP + 54 Val-tRNA(Val) + 34 Ile-tRNA(Ile) + 75 Leu-tRNA(Leu) + 3 Trp-tRNA(Trp) + 20 Met-tRNA(Met) + 2 Cys-tRNA(Cys) + 9 His-tRNA(His) + 11 Tyr-tRNA(Tyr) + 69 Ala-tRNA(Ala) + 36 Asn-tRNA(Asn) + 48 Gln-tRNA(Gln) + 52 Gly-tRNA(Gly) + 97 Lys-tRNA(Lys) + 46 Phe-tRNA(Phe) + 31 Pro-tRNA(Pro) + 65 Ser-tRNA(Ser) + 35 Thr-tRNA(Thr) + 76 Asp-tRNA(Asp) + 49 s_0428 + 86 s_0748 → 3594 H+ + 1797 ADP + 3594 phosphate + 1797 GDP + 54 tRNA(Val), cytoplasmic + 34 tRNA(Ile), cytoplasmic + 75 tRNA(Leu), cytoplasmic + 3 tRNA(Trp), cytoplasmic + 20 tRNA(Met), cytoplasmic + 2 tRNA(Cys), cytoplasmic + 9 tRNA(His), cytoplasmic + 11 tRNA(Tyr), cytoplasmic + 69 tRNA(Ala), cytoplasmic + 36 tRNA(Asn), cytoplasmic + 48 tRNA(Gln), cytoplasmic + 52 tRNA(Gly), cytoplasmic + 97 tRNA(Lys), cytoplasmic + 46 tRNA(Phe), cytoplasmic + 31 tRNA(Pro), cytoplasmic + 65 tRNA(Ser), cytoplasmic + 35 tRNA(Thr), cytoplasmic + 76 tRNA(Asp), cytoplasmic + 49 s_1583 + 86 s_1591 + KLMA 50430 peptide in the cytoplasm. r_KLMA_50430_peptide_translation, no gene assigned.
- 1211 ATP + 2422 H2O + 1211 GTP + 35 Val-tRNA(Val) + 29 Ile-tRNA(Ile) + 57 Leu-tRNA(Leu) + 4 Trp-tRNA(Trp) + 8 Met-tRNA(Met) + 4 Cys-tRNA(Cys) + 8 His-tRNA(His) + 23 Tyr-tRNA(Tyr) + 38 Ala-tRNA(Ala) + 24 Asn-tRNA(Asn) + 28 Gln-tRNA(Gln) + 25 Gly-tRNA(Gly) + 70 Lys-tRNA(Lys) + 22 Phe-tRNA(Phe) + 25 Pro-tRNA(Pro) + 36 Ser-tRNA(Ser) + 22 Thr-tRNA(Thr) + 50 Asp-tRNA(Asp) + 28 s_0428 + 69 s_0748 → 2422 H+ + 1211 ADP + 2422 phosphate + 1211 GDP + 35 tRNA(Val), cytoplasmic + 29 tRNA(Ile), cytoplasmic + 57 tRNA(Leu), cytoplasmic + 4 tRNA(Trp), cytoplasmic + 8 tRNA(Met), cytoplasmic + 4 tRNA(Cys), cytoplasmic + 8 tRNA(His), cytoplasmic + 23 tRNA(Tyr), cytoplasmic + 38 tRNA(Ala), cytoplasmic + 24 tRNA(Asn), cytoplasmic + 28 tRNA(Gln), cytoplasmic + 25 tRNA(Gly), cytoplasmic + 70 tRNA(Lys), cytoplasmic + 22 tRNA(Phe), cytoplasmic + 25 tRNA(Pro), cytoplasmic + 36 tRNA(Ser), cytoplasmic + 22 tRNA(Thr), cytoplasmic + 50 tRNA(Asp), cytoplasmic + 28 s_1583 + 69 s_1591 + KLMA 50445 peptide in the cytoplasm. r_KLMA_50445_peptide_translation, no gene assigned.
- 863 ATP + 1726 H2O + 863 GTP + 43 Val-tRNA(Val) + 24 Ile-tRNA(Ile) + 36 Leu-tRNA(Leu) + 8 Trp-tRNA(Trp) + 15 Met-tRNA(Met) + 10 Cys-tRNA(Cys) + 11 His-tRNA(His) + 5 Tyr-tRNA(Tyr) + 25 Ala-tRNA(Ala) + 30 Asn-tRNA(Asn) + 12 Gln-tRNA(Gln) + 39 Gly-tRNA(Gly) + 19 Lys-tRNA(Lys) + 18 Phe-tRNA(Phe) + 16 Pro-tRNA(Pro) + 34 Ser-tRNA(Ser) + 20 Thr-tRNA(Thr) + 28 Asp-tRNA(Asp) + 3 s_0428 + 35 s_0748 → 1726 H+ + 863 ADP + 1726 phosphate + 863 GDP + 43 tRNA(Val), cytoplasmic + 24 tRNA(Ile), cytoplasmic + 36 tRNA(Leu), cytoplasmic + 8 tRNA(Trp), cytoplasmic + 15 tRNA(Met), cytoplasmic + 10 tRNA(Cys), cytoplasmic + 11 tRNA(His), cytoplasmic + 5 tRNA(Tyr), cytoplasmic + 25 tRNA(Ala), cytoplasmic + 30 tRNA(Asn), cytoplasmic + 12 tRNA(Gln), cytoplasmic + 39 tRNA(Gly), cytoplasmic + 19 tRNA(Lys), cytoplasmic + 18 tRNA(Phe), cytoplasmic + 16 tRNA(Pro), cytoplasmic + 34 tRNA(Ser), cytoplasmic + 20 tRNA(Thr), cytoplasmic + 28 tRNA(Asp), cytoplasmic + 3 s_1583 + 35 s_1591 + KLMA 50466 peptide in the cytoplasm. r_KLMA_50466_peptide_translation, no gene assigned.
- 511 ATP + 1022 H2O + 511 GTP + 19 Val-tRNA(Val) + 18 Ile-tRNA(Ile) + 16 Leu-tRNA(Leu) + Trp-tRNA(Trp) + 3 Met-tRNA(Met) + 10 His-tRNA(His) + 7 Tyr-tRNA(Tyr) + 24 Ala-tRNA(Ala) + 12 Asn-tRNA(Asn) + 8 Gln-tRNA(Gln) + 35 Gly-tRNA(Gly) + 20 Lys-tRNA(Lys) + 5 Phe-tRNA(Phe) + 11 Pro-tRNA(Pro) + 14 Ser-tRNA(Ser) + 10 Thr-tRNA(Thr) + 9 Asp-tRNA(Asp) + 25 s_0428 + 8 s_0748 → 1022 H+ + 511 ADP + 1022 phosphate + 511 GDP + 19 tRNA(Val), cytoplasmic + 18 tRNA(Ile), cytoplasmic + 16 tRNA(Leu), cytoplasmic + tRNA(Trp), cytoplasmic + 3 tRNA(Met), cytoplasmic + 10 tRNA(His), cytoplasmic + 7 tRNA(Tyr), cytoplasmic + 24 tRNA(Ala), cytoplasmic + 12 tRNA(Asn), cytoplasmic + 8 tRNA(Gln), cytoplasmic + 35 tRNA(Gly), cytoplasmic + 20 tRNA(Lys), cytoplasmic + 5 tRNA(Phe), cytoplasmic + 11 tRNA(Pro), cytoplasmic + 14 tRNA(Ser), cytoplasmic + 10 tRNA(Thr), cytoplasmic + 9 tRNA(Asp), cytoplasmic + 25 s_1583 + 8 s_1591 + KLMA 50473 peptide in the cytoplasm. r_KLMA_50473_peptide_translation, no gene assigned.
- 137 ATP + 274 H2O + 137 GTP + Val-tRNA(Val) + Ile-tRNA(Ile) + 3 Leu-tRNA(Leu) + 3 Met-tRNA(Met) + 5 His-tRNA(His) + 2 Tyr-tRNA(Tyr) + 11 Ala-tRNA(Ala) + 4 Asn-tRNA(Asn) + Gln-tRNA(Gln) + 3 Gly-tRNA(Gly) + 15 Lys-tRNA(Lys) + 3 Phe-tRNA(Phe) + 2 Pro-tRNA(Pro) + 2 Ser-tRNA(Ser) + 4 Thr-tRNA(Thr) + Asp-tRNA(Asp) + 4 s_0428 + 3 s_0748 → 274 H+ + 137 ADP + 274 phosphate + 137 GDP + tRNA(Val), cytoplasmic + tRNA(Ile), cytoplasmic + 3 tRNA(Leu), cytoplasmic + 3 tRNA(Met), cytoplasmic + 5 tRNA(His), cytoplasmic + 2 tRNA(Tyr), cytoplasmic + 11 tRNA(Ala), cytoplasmic + 4 tRNA(Asn), cytoplasmic + tRNA(Gln), cytoplasmic + 3 tRNA(Gly), cytoplasmic + 15 tRNA(Lys), cytoplasmic + 3 tRNA(Phe), cytoplasmic + 2 tRNA(Pro), cytoplasmic + 2 tRNA(Ser), cytoplasmic + 4 tRNA(Thr), cytoplasmic + tRNA(Asp), cytoplasmic + 4 s_1583 + 3 s_1591 + KLMA 50474 peptide in the cytoplasm. r_KLMA_50474_peptide_translation, no gene assigned.
- 1875 ATP + 3750 H2O + 1875 GTP + 75 Val-tRNA(Val) + 55 Ile-tRNA(Ile) + 97 Leu-tRNA(Leu) + 19 Trp-tRNA(Trp) + 19 Met-tRNA(Met) + 13 Cys-tRNA(Cys) + 20 His-tRNA(His) + 17 Tyr-tRNA(Tyr) + 47 Ala-tRNA(Ala) + 38 Asn-tRNA(Asn) + 34 Gln-tRNA(Gln) + 55 Gly-tRNA(Gly) + 85 Lys-tRNA(Lys) + 38 Phe-tRNA(Phe) + 20 Pro-tRNA(Pro) + 78 Ser-tRNA(Ser) + 56 Thr-tRNA(Thr) + 67 Asp-tRNA(Asp) + 36 s_0428 + 68 s_0748 → 3750 H+ + 1875 ADP + 3750 phosphate + 1875 GDP + 75 tRNA(Val), cytoplasmic + 55 tRNA(Ile), cytoplasmic + 97 tRNA(Leu), cytoplasmic + 19 tRNA(Trp), cytoplasmic + 19 tRNA(Met), cytoplasmic + 13 tRNA(Cys), cytoplasmic + 20 tRNA(His), cytoplasmic + 17 tRNA(Tyr), cytoplasmic + 47 tRNA(Ala), cytoplasmic + 38 tRNA(Asn), cytoplasmic + 34 tRNA(Gln), cytoplasmic + 55 tRNA(Gly), cytoplasmic + 85 tRNA(Lys), cytoplasmic + 38 tRNA(Phe), cytoplasmic + 20 tRNA(Pro), cytoplasmic + 78 tRNA(Ser), cytoplasmic + 56 tRNA(Thr), cytoplasmic + 67 tRNA(Asp), cytoplasmic + 36 s_1583 + 68 s_1591 + KLMA 50487 peptide in the cytoplasm. r_KLMA_50487_peptide_translation, no gene assigned.
- 305 ATP + 610 H2O + 305 GTP + 9 Val-tRNA(Val) + 9 Ile-tRNA(Ile) + 14 Leu-tRNA(Leu) + 2 Met-tRNA(Met) + 4 Cys-tRNA(Cys) + 5 His-tRNA(His) + 5 Tyr-tRNA(Tyr) + 5 Ala-tRNA(Ala) + 5 Asn-tRNA(Asn) + 7 Gln-tRNA(Gln) + 13 Gly-tRNA(Gly) + 25 Lys-tRNA(Lys) + 4 Phe-tRNA(Phe) + 4 Pro-tRNA(Pro) + 7 Ser-tRNA(Ser) + 12 Thr-tRNA(Thr) + 8 Asp-tRNA(Asp) + 7 s_0428 + 7 s_0748 → 610 H+ + 305 ADP + 610 phosphate + 305 GDP + 9 tRNA(Val), cytoplasmic + 9 tRNA(Ile), cytoplasmic + 14 tRNA(Leu), cytoplasmic + 2 tRNA(Met), cytoplasmic + 4 tRNA(Cys), cytoplasmic + 5 tRNA(His), cytoplasmic + 5 tRNA(Tyr), cytoplasmic + 5 tRNA(Ala), cytoplasmic + 5 tRNA(Asn), cytoplasmic + 7 tRNA(Gln), cytoplasmic + 13 tRNA(Gly), cytoplasmic + 25 tRNA(Lys), cytoplasmic + 4 tRNA(Phe), cytoplasmic + 4 tRNA(Pro), cytoplasmic + 7 tRNA(Ser), cytoplasmic + 12 tRNA(Thr), cytoplasmic + 8 tRNA(Asp), cytoplasmic + 7 s_1583 + 7 s_1591 + KLMA 50559 peptide in the cytoplasm. r_KLMA_50559_peptide_translation, no gene assigned.
- 1521 ATP + 3042 H2O + 1521 GTP + 32 Val-tRNA(Val) + 44 Ile-tRNA(Ile) + 57 Leu-tRNA(Leu) + 2 Trp-tRNA(Trp) + 17 Met-tRNA(Met) + 6 Cys-tRNA(Cys) + 16 His-tRNA(His) + 26 Tyr-tRNA(Tyr) + 23 Ala-tRNA(Ala) + 55 Asn-tRNA(Asn) + 32 Gln-tRNA(Gln) + 42 Gly-tRNA(Gly) + 75 Lys-tRNA(Lys) + 28 Phe-tRNA(Phe) + 26 Pro-tRNA(Pro) + 66 Ser-tRNA(Ser) + 42 Thr-tRNA(Thr) + 61 Asp-tRNA(Asp) + 37 s_0428 + 73 s_0748 → 3042 H+ + 1521 ADP + 3042 phosphate + 1521 GDP + 32 tRNA(Val), cytoplasmic + 44 tRNA(Ile), cytoplasmic + 57 tRNA(Leu), cytoplasmic + 2 tRNA(Trp), cytoplasmic + 17 tRNA(Met), cytoplasmic + 6 tRNA(Cys), cytoplasmic + 16 tRNA(His), cytoplasmic + 26 tRNA(Tyr), cytoplasmic + 23 tRNA(Ala), cytoplasmic + 55 tRNA(Asn), cytoplasmic + 32 tRNA(Gln), cytoplasmic + 42 tRNA(Gly), cytoplasmic + 75 tRNA(Lys), cytoplasmic + 28 tRNA(Phe), cytoplasmic + 26 tRNA(Pro), cytoplasmic + 66 tRNA(Ser), cytoplasmic + 42 tRNA(Thr), cytoplasmic + 61 tRNA(Asp), cytoplasmic + 37 s_1583 + 73 s_1591 + KLMA 50616 peptide in the cytoplasm. r_KLMA_50616_peptide_translation, no gene assigned.
- 1231 ATP + 2462 H2O + 1231 GTP + 17 Val-tRNA(Val) + 29 Ile-tRNA(Ile) + 44 Leu-tRNA(Leu) + 5 Trp-tRNA(Trp) + 15 Met-tRNA(Met) + 7 Cys-tRNA(Cys) + 10 His-tRNA(His) + 26 Tyr-tRNA(Tyr) + 36 Ala-tRNA(Ala) + 48 Asn-tRNA(Asn) + 19 Gln-tRNA(Gln) + 17 Gly-tRNA(Gly) + 76 Lys-tRNA(Lys) + 25 Phe-tRNA(Phe) + 6 Pro-tRNA(Pro) + 58 Ser-tRNA(Ser) + 31 Thr-tRNA(Thr) + 59 Asp-tRNA(Asp) + 28 s_0428 + 59 s_0748 → 2462 H+ + 1231 ADP + 2462 phosphate + 1231 GDP + 17 tRNA(Val), cytoplasmic + 29 tRNA(Ile), cytoplasmic + 44 tRNA(Leu), cytoplasmic + 5 tRNA(Trp), cytoplasmic + 15 tRNA(Met), cytoplasmic + 7 tRNA(Cys), cytoplasmic + 10 tRNA(His), cytoplasmic + 26 tRNA(Tyr), cytoplasmic + 36 tRNA(Ala), cytoplasmic + 48 tRNA(Asn), cytoplasmic + 19 tRNA(Gln), cytoplasmic + 17 tRNA(Gly), cytoplasmic + 76 tRNA(Lys), cytoplasmic + 25 tRNA(Phe), cytoplasmic + 6 tRNA(Pro), cytoplasmic + 58 tRNA(Ser), cytoplasmic + 31 tRNA(Thr), cytoplasmic + 59 tRNA(Asp), cytoplasmic + 28 s_1583 + 59 s_1591 + KLMA 50618 peptide in the cytoplasm. r_KLMA_50618_peptide_translation, no gene assigned.
- 1813 ATP + 3626 H2O + 1813 GTP + 36 Val-tRNA(Val) + 68 Ile-tRNA(Ile) + 110 Leu-tRNA(Leu) + 7 Trp-tRNA(Trp) + 30 Met-tRNA(Met) + 6 Cys-tRNA(Cys) + 20 His-tRNA(His) + 40 Tyr-tRNA(Tyr) + 33 Ala-tRNA(Ala) + 62 Asn-tRNA(Asn) + 26 Gln-tRNA(Gln) + 33 Gly-tRNA(Gly) + 59 Lys-tRNA(Lys) + 64 Phe-tRNA(Phe) + 29 Pro-tRNA(Pro) + 66 Ser-tRNA(Ser) + 45 Thr-tRNA(Thr) + 55 Asp-tRNA(Asp) + 50 s_0428 + 67 s_0748 → 3626 H+ + 1813 ADP + 3626 phosphate + 1813 GDP + 36 tRNA(Val), cytoplasmic + 68 tRNA(Ile), cytoplasmic + 110 tRNA(Leu), cytoplasmic + 7 tRNA(Trp), cytoplasmic + 30 tRNA(Met), cytoplasmic + 6 tRNA(Cys), cytoplasmic + 20 tRNA(His), cytoplasmic + 40 tRNA(Tyr), cytoplasmic + 33 tRNA(Ala), cytoplasmic + 62 tRNA(Asn), cytoplasmic + 26 tRNA(Gln), cytoplasmic + 33 tRNA(Gly), cytoplasmic + 59 tRNA(Lys), cytoplasmic + 64 tRNA(Phe), cytoplasmic + 29 tRNA(Pro), cytoplasmic + 66 tRNA(Ser), cytoplasmic + 45 tRNA(Thr), cytoplasmic + 55 tRNA(Asp), cytoplasmic + 50 s_1583 + 67 s_1591 + KLMA 60008 peptide in the cytoplasm. r_KLMA_60008_peptide_translation, no gene assigned.
- 325 ATP + 650 H2O + 325 GTP + 7 Val-tRNA(Val) + 7 Ile-tRNA(Ile) + 19 Leu-tRNA(Leu) + 5 Met-tRNA(Met) + 3 His-tRNA(His) + 3 Tyr-tRNA(Tyr) + 9 Ala-tRNA(Ala) + 6 Asn-tRNA(Asn) + 13 Gln-tRNA(Gln) + 12 Gly-tRNA(Gly) + 21 Lys-tRNA(Lys) + Phe-tRNA(Phe) + 5 Pro-tRNA(Pro) + 15 Ser-tRNA(Ser) + 9 Thr-tRNA(Thr) + 5 Asp-tRNA(Asp) + 11 s_0428 + 11 s_0748 → 650 H+ + 325 ADP + 650 phosphate + 325 GDP + 7 tRNA(Val), cytoplasmic + 7 tRNA(Ile), cytoplasmic + 19 tRNA(Leu), cytoplasmic + 5 tRNA(Met), cytoplasmic + 3 tRNA(His), cytoplasmic + 3 tRNA(Tyr), cytoplasmic + 9 tRNA(Ala), cytoplasmic + 6 tRNA(Asn), cytoplasmic + 13 tRNA(Gln), cytoplasmic + 12 tRNA(Gly), cytoplasmic + 21 tRNA(Lys), cytoplasmic + tRNA(Phe), cytoplasmic + 5 tRNA(Pro), cytoplasmic + 15 tRNA(Ser), cytoplasmic + 9 tRNA(Thr), cytoplasmic + 5 tRNA(Asp), cytoplasmic + 11 s_1583 + 11 s_1591 + KLMA 60025 peptide in the cytoplasm. r_KLMA_60025_peptide_translation, no gene assigned.
- 369 ATP + 738 H2O + 369 GTP + 14 Val-tRNA(Val) + 9 Ile-tRNA(Ile) + 20 Leu-tRNA(Leu) + 2 Trp-tRNA(Trp) + 6 Met-tRNA(Met) + 2 Cys-tRNA(Cys) + 9 His-tRNA(His) + 9 Tyr-tRNA(Tyr) + 8 Ala-tRNA(Ala) + 6 Asn-tRNA(Asn) + 10 Gln-tRNA(Gln) + 5 Gly-tRNA(Gly) + 18 Lys-tRNA(Lys) + 5 Phe-tRNA(Phe) + 5 Pro-tRNA(Pro) + 8 Ser-tRNA(Ser) + 11 Thr-tRNA(Thr) + 14 Asp-tRNA(Asp) + 15 s_0428 + 8 s_0748 → 738 H+ + 369 ADP + 738 phosphate + 369 GDP + 14 tRNA(Val), cytoplasmic + 9 tRNA(Ile), cytoplasmic + 20 tRNA(Leu), cytoplasmic + 2 tRNA(Trp), cytoplasmic + 6 tRNA(Met), cytoplasmic + 2 tRNA(Cys), cytoplasmic + 9 tRNA(His), cytoplasmic + 9 tRNA(Tyr), cytoplasmic + 8 tRNA(Ala), cytoplasmic + 6 tRNA(Asn), cytoplasmic + 10 tRNA(Gln), cytoplasmic + 5 tRNA(Gly), cytoplasmic + 18 tRNA(Lys), cytoplasmic + 5 tRNA(Phe), cytoplasmic + 5 tRNA(Pro), cytoplasmic + 8 tRNA(Ser), cytoplasmic + 11 tRNA(Thr), cytoplasmic + 14 tRNA(Asp), cytoplasmic + 15 s_1583 + 8 s_1591 + KLMA 60062 peptide in the cytoplasm. r_KLMA_60062_peptide_translation, no gene assigned.
- 511 ATP + 1022 H2O + 511 GTP + 20 Val-tRNA(Val) + 17 Ile-tRNA(Ile) + 18 Leu-tRNA(Leu) + 5 Trp-tRNA(Trp) + 3 Met-tRNA(Met) + Cys-tRNA(Cys) + 4 His-tRNA(His) + 10 Tyr-tRNA(Tyr) + 32 Ala-tRNA(Ala) + 10 Asn-tRNA(Asn) + 12 Gln-tRNA(Gln) + 12 Gly-tRNA(Gly) + 8 Lys-tRNA(Lys) + 5 Phe-tRNA(Phe) + 16 Pro-tRNA(Pro) + 14 Ser-tRNA(Ser) + 15 Thr-tRNA(Thr) + 12 Asp-tRNA(Asp) + 15 s_0428 + 26 s_0748 → 1022 H+ + 511 ADP + 1022 phosphate + 511 GDP + 20 tRNA(Val), cytoplasmic + 17 tRNA(Ile), cytoplasmic + 18 tRNA(Leu), cytoplasmic + 5 tRNA(Trp), cytoplasmic + 3 tRNA(Met), cytoplasmic + tRNA(Cys), cytoplasmic + 4 tRNA(His), cytoplasmic + 10 tRNA(Tyr), cytoplasmic + 32 tRNA(Ala), cytoplasmic + 10 tRNA(Asn), cytoplasmic + 12 tRNA(Gln), cytoplasmic + 12 tRNA(Gly), cytoplasmic + 8 tRNA(Lys), cytoplasmic + 5 tRNA(Phe), cytoplasmic + 16 tRNA(Pro), cytoplasmic + 14 tRNA(Ser), cytoplasmic + 15 tRNA(Thr), cytoplasmic + 12 tRNA(Asp), cytoplasmic + 15 s_1583 + 26 s_1591 + KLMA 60069 peptide in the cytoplasm. r_KLMA_60069_peptide_translation, no gene assigned.
- 4995 ATP + 9990 H2O + 4995 GTP + 150 Val-tRNA(Val) + 175 Ile-tRNA(Ile) + 323 Leu-tRNA(Leu) + 19 Trp-tRNA(Trp) + 51 Met-tRNA(Met) + 27 Cys-tRNA(Cys) + 47 His-tRNA(His) + 96 Tyr-tRNA(Tyr) + 126 Ala-tRNA(Ala) + 136 Asn-tRNA(Asn) + 96 Gln-tRNA(Gln) + 74 Gly-tRNA(Gly) + 174 Lys-tRNA(Lys) + 124 Phe-tRNA(Phe) + 76 Pro-tRNA(Pro) + 229 Ser-tRNA(Ser) + 126 Thr-tRNA(Thr) + 148 Asp-tRNA(Asp) + 125 s_0428 + 175 s_0748 → 9990 H+ + 4995 ADP + 9990 phosphate + 4995 GDP + 150 tRNA(Val), cytoplasmic + 175 tRNA(Ile), cytoplasmic + 323 tRNA(Leu), cytoplasmic + 19 tRNA(Trp), cytoplasmic + 51 tRNA(Met), cytoplasmic + 27 tRNA(Cys), cytoplasmic + 47 tRNA(His), cytoplasmic + 96 tRNA(Tyr), cytoplasmic + 126 tRNA(Ala), cytoplasmic + 136 tRNA(Asn), cytoplasmic + 96 tRNA(Gln), cytoplasmic + 74 tRNA(Gly), cytoplasmic + 174 tRNA(Lys), cytoplasmic + 124 tRNA(Phe), cytoplasmic + 76 tRNA(Pro), cytoplasmic + 229 tRNA(Ser), cytoplasmic + 126 tRNA(Thr), cytoplasmic + 148 tRNA(Asp), cytoplasmic + 125 s_1583 + 175 s_1591 + KLMA 60122 peptide in the cytoplasm. r_KLMA_60122_peptide_translation, no gene assigned.
- 587 ATP + 1174 H2O + 587 GTP + 13 Val-tRNA(Val) + 18 Ile-tRNA(Ile) + 28 Leu-tRNA(Leu) + 2 Trp-tRNA(Trp) + 8 Met-tRNA(Met) + 2 Cys-tRNA(Cys) + 9 His-tRNA(His) + 10 Tyr-tRNA(Tyr) + 15 Ala-tRNA(Ala) + 19 Asn-tRNA(Asn) + 12 Gln-tRNA(Gln) + 13 Gly-tRNA(Gly) + 27 Lys-tRNA(Lys) + 14 Phe-tRNA(Phe) + 15 Pro-tRNA(Pro) + 19 Ser-tRNA(Ser) + 13 Thr-tRNA(Thr) + 15 Asp-tRNA(Asp) + 19 s_0428 + 22 s_0748 → 1174 H+ + 587 ADP + 1174 phosphate + 587 GDP + 13 tRNA(Val), cytoplasmic + 18 tRNA(Ile), cytoplasmic + 28 tRNA(Leu), cytoplasmic + 2 tRNA(Trp), cytoplasmic + 8 tRNA(Met), cytoplasmic + 2 tRNA(Cys), cytoplasmic + 9 tRNA(His), cytoplasmic + 10 tRNA(Tyr), cytoplasmic + 15 tRNA(Ala), cytoplasmic + 19 tRNA(Asn), cytoplasmic + 12 tRNA(Gln), cytoplasmic + 13 tRNA(Gly), cytoplasmic + 27 tRNA(Lys), cytoplasmic + 14 tRNA(Phe), cytoplasmic + 15 tRNA(Pro), cytoplasmic + 19 tRNA(Ser), cytoplasmic + 13 tRNA(Thr), cytoplasmic + 15 tRNA(Asp), cytoplasmic + 19 s_1583 + 22 s_1591 + KLMA 60136 peptide in the cytoplasm. r_KLMA_60136_peptide_translation, no gene assigned.
- 715 ATP + 1430 H2O + 715 GTP + 19 Val-tRNA(Val) + 26 Ile-tRNA(Ile) + 24 Leu-tRNA(Leu) + 4 Trp-tRNA(Trp) + 12 Met-tRNA(Met) + 9 Cys-tRNA(Cys) + 12 His-tRNA(His) + 14 Tyr-tRNA(Tyr) + 22 Ala-tRNA(Ala) + 15 Asn-tRNA(Asn) + 16 Gln-tRNA(Gln) + 17 Gly-tRNA(Gly) + 33 Lys-tRNA(Lys) + 16 Phe-tRNA(Phe) + 17 Pro-tRNA(Pro) + 24 Ser-tRNA(Ser) + 13 Thr-tRNA(Thr) + 16 Asp-tRNA(Asp) + 17 s_0428 + 31 s_0748 → 1430 H+ + 715 ADP + 1430 phosphate + 715 GDP + 19 tRNA(Val), cytoplasmic + 26 tRNA(Ile), cytoplasmic + 24 tRNA(Leu), cytoplasmic + 4 tRNA(Trp), cytoplasmic + 12 tRNA(Met), cytoplasmic + 9 tRNA(Cys), cytoplasmic + 12 tRNA(His), cytoplasmic + 14 tRNA(Tyr), cytoplasmic + 22 tRNA(Ala), cytoplasmic + 15 tRNA(Asn), cytoplasmic + 16 tRNA(Gln), cytoplasmic + 17 tRNA(Gly), cytoplasmic + 33 tRNA(Lys), cytoplasmic + 16 tRNA(Phe), cytoplasmic + 17 tRNA(Pro), cytoplasmic + 24 tRNA(Ser), cytoplasmic + 13 tRNA(Thr), cytoplasmic + 16 tRNA(Asp), cytoplasmic + 17 s_1583 + 31 s_1591 + KLMA 60146 peptide in the cytoplasm. r_KLMA_60146_peptide_translation, no gene assigned.
- 3379 ATP + 6758 H2O + 3379 GTP + 111 Val-tRNA(Val) + 131 Ile-tRNA(Ile) + 227 Leu-tRNA(Leu) + 25 Trp-tRNA(Trp) + 36 Met-tRNA(Met) + 21 Cys-tRNA(Cys) + 31 His-tRNA(His) + 61 Tyr-tRNA(Tyr) + 82 Ala-tRNA(Ala) + 121 Asn-tRNA(Asn) + 65 Gln-tRNA(Gln) + 45 Gly-tRNA(Gly) + 126 Lys-tRNA(Lys) + 84 Phe-tRNA(Phe) + 42 Pro-tRNA(Pro) + 153 Ser-tRNA(Ser) + 98 Thr-tRNA(Thr) + 86 Asp-tRNA(Asp) + 45 s_0428 + 99 s_0748 → 6758 H+ + 3379 ADP + 6758 phosphate + 3379 GDP + 111 tRNA(Val), cytoplasmic + 131 tRNA(Ile), cytoplasmic + 227 tRNA(Leu), cytoplasmic + 25 tRNA(Trp), cytoplasmic + 36 tRNA(Met), cytoplasmic + 21 tRNA(Cys), cytoplasmic + 31 tRNA(His), cytoplasmic + 61 tRNA(Tyr), cytoplasmic + 82 tRNA(Ala), cytoplasmic + 121 tRNA(Asn), cytoplasmic + 65 tRNA(Gln), cytoplasmic + 45 tRNA(Gly), cytoplasmic + 126 tRNA(Lys), cytoplasmic + 84 tRNA(Phe), cytoplasmic + 42 tRNA(Pro), cytoplasmic + 153 tRNA(Ser), cytoplasmic + 98 tRNA(Thr), cytoplasmic + 86 tRNA(Asp), cytoplasmic + 45 s_1583 + 99 s_1591 + KLMA 60153 peptide in the cytoplasm. r_KLMA_60153_peptide_translation, no gene assigned.
- 881 ATP + 1762 H2O + 881 GTP + 22 Val-tRNA(Val) + 12 Ile-tRNA(Ile) + 31 Leu-tRNA(Leu) + 3 Trp-tRNA(Trp) + 7 Met-tRNA(Met) + 4 His-tRNA(His) + 3 Tyr-tRNA(Tyr) + 35 Ala-tRNA(Ala) + 10 Asn-tRNA(Asn) + 23 Gln-tRNA(Gln) + 21 Gly-tRNA(Gly) + 77 Lys-tRNA(Lys) + 6 Phe-tRNA(Phe) + 12 Pro-tRNA(Pro) + 42 Ser-tRNA(Ser) + 10 Thr-tRNA(Thr) + 29 Asp-tRNA(Asp) + 28 s_0428 + 65 s_0748 → 1762 H+ + 881 ADP + 1762 phosphate + 881 GDP + 22 tRNA(Val), cytoplasmic + 12 tRNA(Ile), cytoplasmic + 31 tRNA(Leu), cytoplasmic + 3 tRNA(Trp), cytoplasmic + 7 tRNA(Met), cytoplasmic + 4 tRNA(His), cytoplasmic + 3 tRNA(Tyr), cytoplasmic + 35 tRNA(Ala), cytoplasmic + 10 tRNA(Asn), cytoplasmic + 23 tRNA(Gln), cytoplasmic + 21 tRNA(Gly), cytoplasmic + 77 tRNA(Lys), cytoplasmic + 6 tRNA(Phe), cytoplasmic + 12 tRNA(Pro), cytoplasmic + 42 tRNA(Ser), cytoplasmic + 10 tRNA(Thr), cytoplasmic + 29 tRNA(Asp), cytoplasmic + 28 s_1583 + 65 s_1591 + KLMA 60172 peptide in the cytoplasm. r_KLMA_60172_peptide_translation, no gene assigned.
- 1475 ATP + 2950 H2O + 1475 GTP + 71 Val-tRNA(Val) + 32 Ile-tRNA(Ile) + 78 Leu-tRNA(Leu) + 5 Trp-tRNA(Trp) + 14 Met-tRNA(Met) + 11 Cys-tRNA(Cys) + 10 His-tRNA(His) + 18 Tyr-tRNA(Tyr) + 63 Ala-tRNA(Ala) + 17 Asn-tRNA(Asn) + 31 Gln-tRNA(Gln) + 52 Gly-tRNA(Gly) + 46 Lys-tRNA(Lys) + 24 Phe-tRNA(Phe) + 28 Pro-tRNA(Pro) + 48 Ser-tRNA(Ser) + 36 Thr-tRNA(Thr) + 39 Asp-tRNA(Asp) + 60 s_0428 + 54 s_0748 → 2950 H+ + 1475 ADP + 2950 phosphate + 1475 GDP + 71 tRNA(Val), cytoplasmic + 32 tRNA(Ile), cytoplasmic + 78 tRNA(Leu), cytoplasmic + 5 tRNA(Trp), cytoplasmic + 14 tRNA(Met), cytoplasmic + 11 tRNA(Cys), cytoplasmic + 10 tRNA(His), cytoplasmic + 18 tRNA(Tyr), cytoplasmic + 63 tRNA(Ala), cytoplasmic + 17 tRNA(Asn), cytoplasmic + 31 tRNA(Gln), cytoplasmic + 52 tRNA(Gly), cytoplasmic + 46 tRNA(Lys), cytoplasmic + 24 tRNA(Phe), cytoplasmic + 28 tRNA(Pro), cytoplasmic + 48 tRNA(Ser), cytoplasmic + 36 tRNA(Thr), cytoplasmic + 39 tRNA(Asp), cytoplasmic + 60 s_1583 + 54 s_1591 + KLMA 60179 peptide in the cytoplasm. r_KLMA_60179_peptide_translation, no gene assigned.
- 657 ATP + 1314 H2O + 657 GTP + 15 Val-tRNA(Val) + 20 Ile-tRNA(Ile) + 35 Leu-tRNA(Leu) + 8 Trp-tRNA(Trp) + 6 Met-tRNA(Met) + 6 Cys-tRNA(Cys) + 16 His-tRNA(His) + 10 Tyr-tRNA(Tyr) + 17 Ala-tRNA(Ala) + 9 Asn-tRNA(Asn) + 18 Gln-tRNA(Gln) + 10 Gly-tRNA(Gly) + 35 Lys-tRNA(Lys) + 14 Phe-tRNA(Phe) + 11 Pro-tRNA(Pro) + 15 Ser-tRNA(Ser) + 14 Thr-tRNA(Thr) + 27 Asp-tRNA(Asp) + 15 s_0428 + 27 s_0748 → 1314 H+ + 657 ADP + 1314 phosphate + 657 GDP + 15 tRNA(Val), cytoplasmic + 20 tRNA(Ile), cytoplasmic + 35 tRNA(Leu), cytoplasmic + 8 tRNA(Trp), cytoplasmic + 6 tRNA(Met), cytoplasmic + 6 tRNA(Cys), cytoplasmic + 16 tRNA(His), cytoplasmic + 10 tRNA(Tyr), cytoplasmic + 17 tRNA(Ala), cytoplasmic + 9 tRNA(Asn), cytoplasmic + 18 tRNA(Gln), cytoplasmic + 10 tRNA(Gly), cytoplasmic + 35 tRNA(Lys), cytoplasmic + 14 tRNA(Phe), cytoplasmic + 11 tRNA(Pro), cytoplasmic + 15 tRNA(Ser), cytoplasmic + 14 tRNA(Thr), cytoplasmic + 27 tRNA(Asp), cytoplasmic + 15 s_1583 + 27 s_1591 + KLMA 60197 peptide in the cytoplasm. r_KLMA_60197_peptide_translation, no gene assigned.
- 473 ATP + 946 H2O + 473 GTP + 13 Val-tRNA(Val) + 11 Ile-tRNA(Ile) + 14 Leu-tRNA(Leu) + 6 Met-tRNA(Met) + 5 His-tRNA(His) + 6 Tyr-tRNA(Tyr) + 17 Ala-tRNA(Ala) + 8 Asn-tRNA(Asn) + 10 Gln-tRNA(Gln) + 13 Gly-tRNA(Gly) + 36 Lys-tRNA(Lys) + 9 Phe-tRNA(Phe) + 5 Pro-tRNA(Pro) + 26 Ser-tRNA(Ser) + 7 Thr-tRNA(Thr) + 17 Asp-tRNA(Asp) + 9 s_0428 + 24 s_0748 → 946 H+ + 473 ADP + 946 phosphate + 473 GDP + 13 tRNA(Val), cytoplasmic + 11 tRNA(Ile), cytoplasmic + 14 tRNA(Leu), cytoplasmic + 6 tRNA(Met), cytoplasmic + 5 tRNA(His), cytoplasmic + 6 tRNA(Tyr), cytoplasmic + 17 tRNA(Ala), cytoplasmic + 8 tRNA(Asn), cytoplasmic + 10 tRNA(Gln), cytoplasmic + 13 tRNA(Gly), cytoplasmic + 36 tRNA(Lys), cytoplasmic + 9 tRNA(Phe), cytoplasmic + 5 tRNA(Pro), cytoplasmic + 26 tRNA(Ser), cytoplasmic + 7 tRNA(Thr), cytoplasmic + 17 tRNA(Asp), cytoplasmic + 9 s_1583 + 24 s_1591 + KLMA 60232 peptide in the cytoplasm. r_KLMA_60232_peptide_translation, no gene assigned.
- 1091 ATP + 2182 H2O + 1091 GTP + 30 Val-tRNA(Val) + 36 Ile-tRNA(Ile) + 33 Leu-tRNA(Leu) + 7 Trp-tRNA(Trp) + 14 Met-tRNA(Met) + 5 Cys-tRNA(Cys) + 10 His-tRNA(His) + 17 Tyr-tRNA(Tyr) + 34 Ala-tRNA(Ala) + 21 Asn-tRNA(Asn) + 24 Gln-tRNA(Gln) + 74 Gly-tRNA(Gly) + 24 Lys-tRNA(Lys) + 19 Phe-tRNA(Phe) + 25 Pro-tRNA(Pro) + 29 Ser-tRNA(Ser) + 28 Thr-tRNA(Thr) + 34 Asp-tRNA(Asp) + 49 s_0428 + 32 s_0748 → 2182 H+ + 1091 ADP + 2182 phosphate + 1091 GDP + 30 tRNA(Val), cytoplasmic + 36 tRNA(Ile), cytoplasmic + 33 tRNA(Leu), cytoplasmic + 7 tRNA(Trp), cytoplasmic + 14 tRNA(Met), cytoplasmic + 5 tRNA(Cys), cytoplasmic + 10 tRNA(His), cytoplasmic + 17 tRNA(Tyr), cytoplasmic + 34 tRNA(Ala), cytoplasmic + 21 tRNA(Asn), cytoplasmic + 24 tRNA(Gln), cytoplasmic + 74 tRNA(Gly), cytoplasmic + 24 tRNA(Lys), cytoplasmic + 19 tRNA(Phe), cytoplasmic + 25 tRNA(Pro), cytoplasmic + 29 tRNA(Ser), cytoplasmic + 28 tRNA(Thr), cytoplasmic + 34 tRNA(Asp), cytoplasmic + 49 s_1583 + 32 s_1591 + KLMA 60235 peptide in the cytoplasm. r_KLMA_60235_peptide_translation, no gene assigned.
- 1965 ATP + 3930 H2O + 1965 GTP + 57 Val-tRNA(Val) + 44 Ile-tRNA(Ile) + 94 Leu-tRNA(Leu) + 4 Trp-tRNA(Trp) + 22 Met-tRNA(Met) + 3 Cys-tRNA(Cys) + 14 His-tRNA(His) + 22 Tyr-tRNA(Tyr) + 70 Ala-tRNA(Ala) + 47 Asn-tRNA(Asn) + 39 Gln-tRNA(Gln) + 54 Gly-tRNA(Gly) + 113 Lys-tRNA(Lys) + 41 Phe-tRNA(Phe) + 34 Pro-tRNA(Pro) + 78 Ser-tRNA(Ser) + 44 Thr-tRNA(Thr) + 64 Asp-tRNA(Asp) + 56 s_0428 + 82 s_0748 → 3930 H+ + 1965 ADP + 3930 phosphate + 1965 GDP + 57 tRNA(Val), cytoplasmic + 44 tRNA(Ile), cytoplasmic + 94 tRNA(Leu), cytoplasmic + 4 tRNA(Trp), cytoplasmic + 22 tRNA(Met), cytoplasmic + 3 tRNA(Cys), cytoplasmic + 14 tRNA(His), cytoplasmic + 22 tRNA(Tyr), cytoplasmic + 70 tRNA(Ala), cytoplasmic + 47 tRNA(Asn), cytoplasmic + 39 tRNA(Gln), cytoplasmic + 54 tRNA(Gly), cytoplasmic + 113 tRNA(Lys), cytoplasmic + 41 tRNA(Phe), cytoplasmic + 34 tRNA(Pro), cytoplasmic + 78 tRNA(Ser), cytoplasmic + 44 tRNA(Thr), cytoplasmic + 64 tRNA(Asp), cytoplasmic + 56 s_1583 + 82 s_1591 + KLMA 60277 peptide in the cytoplasm. r_KLMA_60277_peptide_translation, no gene assigned.
- 237 ATP + 474 H2O + 237 GTP + 11 Val-tRNA(Val) + 14 Ile-tRNA(Ile) + 6 Leu-tRNA(Leu) + Trp-tRNA(Trp) + 3 Met-tRNA(Met) + 4 His-tRNA(His) + 2 Tyr-tRNA(Tyr) + 7 Ala-tRNA(Ala) + 5 Asn-tRNA(Asn) + 6 Gln-tRNA(Gln) + 4 Gly-tRNA(Gly) + 15 Lys-tRNA(Lys) + Phe-tRNA(Phe) + 5 Pro-tRNA(Pro) + 5 Ser-tRNA(Ser) + 10 Thr-tRNA(Thr) + 3 Asp-tRNA(Asp) + 6 s_0428 + 10 s_0748 → 474 H+ + 237 ADP + 474 phosphate + 237 GDP + 11 tRNA(Val), cytoplasmic + 14 tRNA(Ile), cytoplasmic + 6 tRNA(Leu), cytoplasmic + tRNA(Trp), cytoplasmic + 3 tRNA(Met), cytoplasmic + 4 tRNA(His), cytoplasmic + 2 tRNA(Tyr), cytoplasmic + 7 tRNA(Ala), cytoplasmic + 5 tRNA(Asn), cytoplasmic + 6 tRNA(Gln), cytoplasmic + 4 tRNA(Gly), cytoplasmic + 15 tRNA(Lys), cytoplasmic + tRNA(Phe), cytoplasmic + 5 tRNA(Pro), cytoplasmic + 5 tRNA(Ser), cytoplasmic + 10 tRNA(Thr), cytoplasmic + 3 tRNA(Asp), cytoplasmic + 6 s_1583 + 10 s_1591 + KLMA 60313 peptide in the cytoplasm. r_KLMA_60313_peptide_translation, no gene assigned.
- 1367 ATP + 2734 H2O + 1367 GTP + 42 Val-tRNA(Val) + 31 Ile-tRNA(Ile) + 48 Leu-tRNA(Leu) + 3 Trp-tRNA(Trp) + 13 Met-tRNA(Met) + 5 Cys-tRNA(Cys) + 8 His-tRNA(His) + 11 Tyr-tRNA(Tyr) + 52 Ala-tRNA(Ala) + 27 Asn-tRNA(Asn) + 20 Gln-tRNA(Gln) + 36 Gly-tRNA(Gly) + 77 Lys-tRNA(Lys) + 27 Phe-tRNA(Phe) + 21 Pro-tRNA(Pro) + 50 Ser-tRNA(Ser) + 29 Thr-tRNA(Thr) + 41 Asp-tRNA(Asp) + 52 s_0428 + 90 s_0748 → 2734 H+ + 1367 ADP + 2734 phosphate + 1367 GDP + 42 tRNA(Val), cytoplasmic + 31 tRNA(Ile), cytoplasmic + 48 tRNA(Leu), cytoplasmic + 3 tRNA(Trp), cytoplasmic + 13 tRNA(Met), cytoplasmic + 5 tRNA(Cys), cytoplasmic + 8 tRNA(His), cytoplasmic + 11 tRNA(Tyr), cytoplasmic + 52 tRNA(Ala), cytoplasmic + 27 tRNA(Asn), cytoplasmic + 20 tRNA(Gln), cytoplasmic + 36 tRNA(Gly), cytoplasmic + 77 tRNA(Lys), cytoplasmic + 27 tRNA(Phe), cytoplasmic + 21 tRNA(Pro), cytoplasmic + 50 tRNA(Ser), cytoplasmic + 29 tRNA(Thr), cytoplasmic + 41 tRNA(Asp), cytoplasmic + 52 s_1583 + 90 s_1591 + KLMA 60396 peptide in the cytoplasm. r_KLMA_60396_peptide_translation, no gene assigned.
- 533 ATP + 1066 H2O + 533 GTP + 16 Val-tRNA(Val) + 19 Ile-tRNA(Ile) + 27 Leu-tRNA(Leu) + 3 Trp-tRNA(Trp) + 7 Met-tRNA(Met) + 5 His-tRNA(His) + 15 Tyr-tRNA(Tyr) + 20 Ala-tRNA(Ala) + 21 Asn-tRNA(Asn) + 8 Gln-tRNA(Gln) + 18 Gly-tRNA(Gly) + 17 Lys-tRNA(Lys) + 7 Phe-tRNA(Phe) + 10 Pro-tRNA(Pro) + 18 Ser-tRNA(Ser) + 12 Thr-tRNA(Thr) + 18 Asp-tRNA(Asp) + 10 s_0428 + 15 s_0748 → 1066 H+ + 533 ADP + 1066 phosphate + 533 GDP + 16 tRNA(Val), cytoplasmic + 19 tRNA(Ile), cytoplasmic + 27 tRNA(Leu), cytoplasmic + 3 tRNA(Trp), cytoplasmic + 7 tRNA(Met), cytoplasmic + 5 tRNA(His), cytoplasmic + 15 tRNA(Tyr), cytoplasmic + 20 tRNA(Ala), cytoplasmic + 21 tRNA(Asn), cytoplasmic + 8 tRNA(Gln), cytoplasmic + 18 tRNA(Gly), cytoplasmic + 17 tRNA(Lys), cytoplasmic + 7 tRNA(Phe), cytoplasmic + 10 tRNA(Pro), cytoplasmic + 18 tRNA(Ser), cytoplasmic + 12 tRNA(Thr), cytoplasmic + 18 tRNA(Asp), cytoplasmic + 10 s_1583 + 15 s_1591 + KLMA 60407 peptide in the cytoplasm. r_KLMA_60407_peptide_translation, no gene assigned.
- 533 ATP + 1066 H2O + 533 GTP + 14 Val-tRNA(Val) + 15 Ile-tRNA(Ile) + 38 Leu-tRNA(Leu) + 2 Trp-tRNA(Trp) + 6 Met-tRNA(Met) + 2 Cys-tRNA(Cys) + 3 His-tRNA(His) + 14 Tyr-tRNA(Tyr) + 16 Ala-tRNA(Ala) + 12 Asn-tRNA(Asn) + 9 Gln-tRNA(Gln) + 9 Gly-tRNA(Gly) + 24 Lys-tRNA(Lys) + 15 Phe-tRNA(Phe) + 7 Pro-tRNA(Pro) + 24 Ser-tRNA(Ser) + 11 Thr-tRNA(Thr) + 14 Asp-tRNA(Asp) + 4 s_0428 + 27 s_0748 → 1066 H+ + 533 ADP + 1066 phosphate + 533 GDP + 14 tRNA(Val), cytoplasmic + 15 tRNA(Ile), cytoplasmic + 38 tRNA(Leu), cytoplasmic + 2 tRNA(Trp), cytoplasmic + 6 tRNA(Met), cytoplasmic + 2 tRNA(Cys), cytoplasmic + 3 tRNA(His), cytoplasmic + 14 tRNA(Tyr), cytoplasmic + 16 tRNA(Ala), cytoplasmic + 12 tRNA(Asn), cytoplasmic + 9 tRNA(Gln), cytoplasmic + 9 tRNA(Gly), cytoplasmic + 24 tRNA(Lys), cytoplasmic + 15 tRNA(Phe), cytoplasmic + 7 tRNA(Pro), cytoplasmic + 24 tRNA(Ser), cytoplasmic + 11 tRNA(Thr), cytoplasmic + 14 tRNA(Asp), cytoplasmic + 4 s_1583 + 27 s_1591 + KLMA 60411 peptide in the cytoplasm. r_KLMA_60411_peptide_translation, no gene assigned.
- 1017 ATP + 2034 H2O + 1017 GTP + 32 Val-tRNA(Val) + 28 Ile-tRNA(Ile) + 68 Leu-tRNA(Leu) + 2 Trp-tRNA(Trp) + 12 Met-tRNA(Met) + 4 Cys-tRNA(Cys) + 16 His-tRNA(His) + 26 Tyr-tRNA(Tyr) + 23 Ala-tRNA(Ala) + 25 Asn-tRNA(Asn) + 23 Gln-tRNA(Gln) + 12 Gly-tRNA(Gly) + 39 Lys-tRNA(Lys) + 17 Phe-tRNA(Phe) + 15 Pro-tRNA(Pro) + 45 Ser-tRNA(Ser) + 28 Thr-tRNA(Thr) + 41 Asp-tRNA(Asp) + 21 s_0428 + 31 s_0748 → 2034 H+ + 1017 ADP + 2034 phosphate + 1017 GDP + 32 tRNA(Val), cytoplasmic + 28 tRNA(Ile), cytoplasmic + 68 tRNA(Leu), cytoplasmic + 2 tRNA(Trp), cytoplasmic + 12 tRNA(Met), cytoplasmic + 4 tRNA(Cys), cytoplasmic + 16 tRNA(His), cytoplasmic + 26 tRNA(Tyr), cytoplasmic + 23 tRNA(Ala), cytoplasmic + 25 tRNA(Asn), cytoplasmic + 23 tRNA(Gln), cytoplasmic + 12 tRNA(Gly), cytoplasmic + 39 tRNA(Lys), cytoplasmic + 17 tRNA(Phe), cytoplasmic + 15 tRNA(Pro), cytoplasmic + 45 tRNA(Ser), cytoplasmic + 28 tRNA(Thr), cytoplasmic + 41 tRNA(Asp), cytoplasmic + 21 s_1583 + 31 s_1591 + KLMA 60430 peptide in the cytoplasm. r_KLMA_60430_peptide_translation, no gene assigned.
- 457 ATP + 914 H2O + 457 GTP + 21 Val-tRNA(Val) + 20 Ile-tRNA(Ile) + 14 Leu-tRNA(Leu) + Trp-tRNA(Trp) + 5 Met-tRNA(Met) + Cys-tRNA(Cys) + 3 His-tRNA(His) + 4 Tyr-tRNA(Tyr) + 25 Ala-tRNA(Ala) + 13 Asn-tRNA(Asn) + 11 Gln-tRNA(Gln) + 10 Gly-tRNA(Gly) + 16 Lys-tRNA(Lys) + 6 Phe-tRNA(Phe) + 8 Pro-tRNA(Pro) + 10 Ser-tRNA(Ser) + 13 Thr-tRNA(Thr) + 10 Asp-tRNA(Asp) + 16 s_0428 + 21 s_0748 → 914 H+ + 457 ADP + 914 phosphate + 457 GDP + 21 tRNA(Val), cytoplasmic + 20 tRNA(Ile), cytoplasmic + 14 tRNA(Leu), cytoplasmic + tRNA(Trp), cytoplasmic + 5 tRNA(Met), cytoplasmic + tRNA(Cys), cytoplasmic + 3 tRNA(His), cytoplasmic + 4 tRNA(Tyr), cytoplasmic + 25 tRNA(Ala), cytoplasmic + 13 tRNA(Asn), cytoplasmic + 11 tRNA(Gln), cytoplasmic + 10 tRNA(Gly), cytoplasmic + 16 tRNA(Lys), cytoplasmic + 6 tRNA(Phe), cytoplasmic + 8 tRNA(Pro), cytoplasmic + 10 tRNA(Ser), cytoplasmic + 13 tRNA(Thr), cytoplasmic + 10 tRNA(Asp), cytoplasmic + 16 s_1583 + 21 s_1591 + KLMA 60438 peptide in the cytoplasm. r_KLMA_60438_peptide_translation, no gene assigned.
- 211 ATP + 422 H2O + 211 GTP + 6 Val-tRNA(Val) + 3 Ile-tRNA(Ile) + 9 Leu-tRNA(Leu) + Trp-tRNA(Trp) + 3 Met-tRNA(Met) + His-tRNA(His) + Tyr-tRNA(Tyr) + 27 Ala-tRNA(Ala) + 2 Asn-tRNA(Asn) + 9 Gly-tRNA(Gly) + 5 Lys-tRNA(Lys) + 4 Phe-tRNA(Phe) + 2 Pro-tRNA(Pro) + 8 Ser-tRNA(Ser) + 3 Thr-tRNA(Thr) + 10 Asp-tRNA(Asp) + 11 s_0748 → 422 H+ + 211 ADP + 422 phosphate + 211 GDP + 6 tRNA(Val), cytoplasmic + 3 tRNA(Ile), cytoplasmic + 9 tRNA(Leu), cytoplasmic + tRNA(Trp), cytoplasmic + 3 tRNA(Met), cytoplasmic + tRNA(His), cytoplasmic + tRNA(Tyr), cytoplasmic + 27 tRNA(Ala), cytoplasmic + 2 tRNA(Asn), cytoplasmic + 9 tRNA(Gly), cytoplasmic + 5 tRNA(Lys), cytoplasmic + 4 tRNA(Phe), cytoplasmic + 2 tRNA(Pro), cytoplasmic + 8 tRNA(Ser), cytoplasmic + 3 tRNA(Thr), cytoplasmic + 10 tRNA(Asp), cytoplasmic + 11 s_1591 + KLMA 60491 peptide in the cytoplasm. r_KLMA_60491_peptide_translation, no gene assigned.